One subsystem of blankName (saracardoso/Metabolic_Models), a genome-scale metabolic model of Homo sapiens: 10 reactions and 4 genes.

reaction | equation | compartment | EC | gene rule | PMID
MAR03960 | 2 H+ + 2 O2- → H2O2 + O2 | cytosol | 1.15.1.1 | SOD3 or SOD2 or SOD1 | 17603022, 6240978, 7876265
MAR03980 | 2 H2O2 → 2 H2O + O2 | cytosol | 1.11.1.6 | CAT | 12054464, 1657986
MAR03982 | 2 H2O2 → 2 H2O + O2 | mitochondria | 1.11.1.6 | CAT | 12054464, 1657986
MAR04767 | bilirubin + bilirubin-bisglucuronoside → 2 bilirubin-monoglucuronoside | endoplasmic reticulum | 2.4.1.95 | - | -
MAR06608 | hydroxide → hydroxyl radical | cytosol | - | - | - Closed in the default model.
MAR08409 | 2 H+ + 2 O2- → H2O2 + O2 | extracellular | 1.15.1.1 | SOD3 | -
MAR08410 | 2 H+ + 2 O2- → H2O2 + O2 | mitochondria | 1.15.1.1 | SOD2 | -
MAR08413 | 2 H+ + 2 O2- → H2O2 + O2 | nucleus | 1.15.1.1 | SOD1 | -
MAR08415 | 2 H+ + 2 O2- → H2O2 + O2 | peroxisome | 1.15.1.1 | SOD1 | -
Catalase | 2 H2O2 → 2 H2O + O2 | endoplasmic reticulum | - | - | - Closed in the default model.

Subsystem: ROS detoxification